Path2Models BMID000000141474: Naphthalene degradation
Organism: Roseobacter denitrificans (strain ATCC 33942 / OCh 114)
17 reactions and 8 genes.
The model assigns no subsystems; reactions are grouped by the KEGG pathway of their KEGG reaction, so a group may be only a fragment of its pathway. Arrows are two-way because the pipeline did not curate directions.

- H(+) + 2-Hydroxy-8-methylchromene-2-carboxylate ⇌ dioxygen + 8-methylnaphthalene-1,2-diol in the intracellular. R06911 (EC 1.13.-.-), encoded by RD1_0475.
- 2 H(+) + NADH(2-) + salicylate + dioxygen ⇌ CO(2) + catechol + H2O + NAD(+) in the intracellular. salicylate,NADH:oxygen oxidoreductase (1-hydroxylating, decarboxylating) (EC 1.14.13.1), encoded by RD1_2791.
- H(+) + H(+) + NADH(2-) + dioxygen + 3-methylsalicylate ⇌ 3-methylcatechol + CO(2) + H2O + NAD(+) in the intracellular. salicylate,NADH:oxygen oxidoreductase (1-hydroxylating,decarboxylating) (EC 1.14.13.1), encoded by RD1_2791.
- H(+) + H(+) + NADH(2-) + dioxygen + 4-Hydroxymethylsalicylate ⇌ 4-Hydroxymethylcatechol + CO(2) + H2O + NAD(+) in the intracellular. salicylate,NADH:oxygen oxidoreductase (1-hydroxylating,decarboxylating) (EC 1.14.13.1), encoded by RD1_2791.
- 2 H(+) + NADH(2-) + dioxygen + 4-methylsalicylate ⇌ CO(2) + H2O + NAD(+) + 4-methylcatechol in the intracellular. salicylate,NADH:oxygen oxidoreductase (1-hydroxylating,decarboxylating) (EC 1.14.13.1), encoded by RD1_2791.
- H2O + 3-methylsalicylaldehyde + NAD(+) ⇌ H(+) + H(+) + NADH(2-) + 3-methylsalicylate in the intracellular. R06914 (EC 1.2.1.-), encoded by RD1_2172.
- H2O + (1-naphthyl)methanol + NAD(+) ⇌ H(+) + NADH(2-) + dioxygen + 1-methylnaphthalene in the intracellular. R06916 (EC 1.14.13.-), encoded by RD1_0005 or RD1_2312 or RD1_2331.
- H(+) + NADH(2-) + 1-naphthaldehyde ⇌ (1-naphthyl)methanol + NAD(+) in the intracellular. 1-hydroxymethylnaphthalene:NAD+ oxidoreductase (EC 1.1.1.1), encoded by RD1_0887 or RD1_3806.
- H2O + (2-naphthyl)methanol + NAD(+) ⇌ H(+) + NADH(2-) + dioxygen + 2-methylnaphthalene in the intracellular. R06926 (EC 1.14.13.-), encoded by RD1_0005 or RD1_2312 or RD1_2331.
- H(+) + NADH(2-) + 2-naphthaldehyde ⇌ (2-naphthyl)methanol + NAD(+) in the intracellular. (2-naphthyl)methanol:NAD+ oxidoreductase (EC 1.1.1.1, 1.1.1.90), encoded by RD1_0887 or RD1_3806.
- H2O + 2-naphthaldehyde + NAD(+) ⇌ H(+) + H(+) + NADH(2-) + 2-naphthoate in the intracellular. R06928 (EC 1.2.1.-), encoded by RD1_2172.
- H2O + 4-hydroxymethylsalicylaldehyde + NAD(+) ⇌ H(+) + H(+) + NADH(2-) + 4-Hydroxymethylsalicylate in the intracellular. R06935 (EC 1.2.1.-), encoded by RD1_2172.
- H2O + 1-naphthaldehyde + NAD(+) ⇌ H(+) + H(+) + NADH(2-) + 1-naphthoate in the intracellular. R06918 (EC 1.2.1.-), encoded by RD1_2172.
- H2O + NAD(+) + 2,5-dihydroxybenzoate ⇌ H(+) + NADH(2-) + salicylate + dioxygen in the intracellular. R07709 (EC 1.14.13.-), encoded by RD1_0005 or RD1_2312 or RD1_2331.
- H(+) + 2-Carboxy-2-hydroxy-8-carboxychromene ⇌ dioxygen + 1,2-Dihydroxy-8-carboxynaphthalene in the intracellular. R06921 (EC 1.13.-.-), encoded by RD1_0475.
- H(+) + 2-Hydroxy-7-hydroxymethylchromene-2-carboxylate ⇌ dioxygen + 1,2-Dihydroxy-7-hydroxymethylnaphthalene in the intracellular. R06932 (EC 1.13.-.-), encoded by RD1_0475.
- H2O + NADP(+) + 2,5-dihydroxybenzoate ⇌ H(+) + salicylate + dioxygen + NADPH in the intracellular. salicylate,NADPH:oxygen oxidoreductase (5-hydroxylating) (EC 1.14.13.-), encoded by RD1_0005 or RD1_2312 or RD1_2331.